Organism: Bos taurus
Category: Metabolic

Reactions
1. NADH + Dihydroxyacetone phosphate + Hydrogen Ion => NAD + Glycerol 3-phosphate; enzyme: Glycerol-3-phosphate dehydrogenase [NAD(+)], cytoplasmic (GPD1)
2. alpha-Linolenoyl-CoA + Glycerol 3-phosphate => Coenzyme A + LPA(18:3(9Z,12Z,15Z)/0:0); enzyme: Dihydroxyacetone phosphate acyltransferase (GNPAT)
3. Transport: LPA(18:3(9Z,12Z,15Z)/0:0) [Mitochondrial Outer Membrane] => LPA(18:3(9Z,12Z,15Z)/0:0) [Endoplasmic Reticulum Membrane]
4. LPA(18:3(9Z,12Z,15Z)/0:0) + Eicosadienoyl-CoA => Coenzyme A + PA(18:3(9Z,12Z,15Z)/20:2(11Z,14Z)); enzyme: 1-acyl-sn-glycerol-3-phosphate acyltransferase alpha (AGPAT1)
5. Water + PA(18:3(9Z,12Z,15Z)/20:2(11Z,14Z)) => DG(18:3(9Z,12Z,15Z)/20:2(11Z,14Z)/0:0) + Phosphate; enzyme: Lipin 1 (LPIN1)
6. DG(18:3(9Z,12Z,15Z)/20:2(11Z,14Z)/0:0) + Eicosatetraenoyl-CoA => Coenzyme A + TG(18:3(9Z,12Z,15Z)/20:2(11Z,14Z)/20:4(8Z,11Z,14Z,17Z)); enzyme: Diacylglycerol O-acyltransferase 1 (DGAT1)

Linked pathways
Glycolysis via Dihydroxyacetone phosphate

Proteins
Glycerol-3-phosphate dehydrogenase [NAD(+)], cytoplasmic (GPD1, Q5EA88); Dihydroxyacetone phosphate acyltransferase (GNPAT, A4IF87); Lipin 1 (LPIN1, E1BPE8); Diacylglycerol O-acyltransferase 1 (DGAT1, Q8MK44); 1-acyl-sn-glycerol-3-phosphate acyltransferase alpha (AGPAT1, Q95JH2)

Metabolites
Coenzyme A; DG(18:3(9Z,12Z,15Z)/20:2(11Z,14Z)/0:0); Dihydroxyacetone phosphate; Eicosadienoyl-CoA; Eicosatetraenoyl-CoA; Glycerol 3-phosphate; Hydrogen Ion; LPA(18:3(9Z,12Z,15Z)/0:0); NAD; NADH; PA(18:3(9Z,12Z,15Z)/20:2(11Z,14Z)); Phosphate; TG(18:3(9Z,12Z,15Z)/20:2(11Z,14Z)/20:4(8Z,11Z,14Z,17Z)); Water; alpha-Linolenoyl-CoA

Summary
A triglyceride (TG, triacylglycerol, TAG, or triacylglyceride) is an ester derived from glycerol and three fatty acids. Triglycerides are the main constituents of body fat in humans and other animals, as well as vegetable fat. They are also present in the blood to enable the bidirectional transference of adipose fat and blood glucose from the liver, and are a major component of human skin oils (Wikipedia). De novo biosynthesis of triglycerides is also known as the phosphatidic acid pathway, and it is mainly associated with the liver and adipose tissue. All membrane-localized enzymes are coloured dark green in the image. First, dihydroxyacetone phosphate (or glycerone phosphate) from glycolysis is used by the cytosolic enzyme glycerol-3-phosphate dehydrogenase [NAD(+)] to synthesize sn-glycerol 3-phosphate. Second, the mitochondrial outer membrane enzyme glycerol-3-phosphate acyltransferase esterifies an acyl-group to the sn-1 position of sn-glycerol 3-phosphate to form 1-acyl-sn-glycerol 3-phosphate (lysophosphatidic acid or LPA). The next three steps are localized to the endoplasmic reticulum membrane. The enzyme 1-acyl-sn-glycerol-3-phosphate acyltransferase converts LPA into phosphatidic acid (1,2-diacyl-sn-glycerol 3-phosphate) by esterifying an acyl-group to the sn-2 position of the glycerol backbone. Next, magnesium-dependent phosphatidate phosphatase catalyzes the conversion of phosphatidic acid into diacylglycerol. Last, the enzyme diacylglycerol O-acyltransferase synthesizes triacylglycerol from diacylglycerol and a fatty acyl-CoA.

Pathway: De Novo Triacylglycerol Biosynthesis TG(18:3(9Z,12Z,15Z)/20:2(11Z,14Z)/20:4(8Z,11Z,14Z,17Z)) (SMP0075895, PW076911)